# Sulfur metabolism - Amycolatopsis sp. AA4
KEGG pathway amyc00920
Organism: Amycolatopsis sp. AA4 (Prokaryotes > Bacteria > Actinomycetota > Amycolatopsis)
Derived from the reference map by orthology, which does not show that the pathway is active here.
Class: Metabolism > Energy metabolism

[Assimilatory sulfate reduction, sulfate => H2S (module M00176, complete in this genome)]
1. Sulfate <=> Adenylyl sulfate. ATP + Sulfate <=> Diphosphate + Adenylyl sulfate (R00529, EC 2.7.7.4). Catalysed by bifunctional enzyme CysN/CysC: cysC (CU254_20760); sulfate adenylyltransferase subunit 1: CU254_26640; sulfate adenylyltransferase subunit 2: CU254_20765, CU254_26635.
2. Adenylyl sulfate => 3'-Phosphoadenylyl sulfate. ATP + Adenylyl sulfate <=> ADP + 3'-Phosphoadenylyl sulfate (R00509, EC 2.7.1.25). Catalysed by bifunctional enzyme CysN/CysC: cysC.
3. 3'-Phosphoadenylyl sulfate => Sulfite. Thioredoxin + 3'-Phosphoadenylyl sulfate <=> Thioredoxin disulfide + Sulfite + Adenosine 3',5'-bisphosphate (R02021, EC 1.8.4.8). Catalysed by phosphoadenosine phosphosulfate reductase: CU254_26630.
4. Sulfite <=> Hydrogen sulfide. Hydrogen sulfide + 6 Oxidized ferredoxin + 3 H2O <=> Sulfite + 6 Reduced ferredoxin + 6 H+ (R00859, EC 1.8.7.1). Catalysed by sulfite reductase (ferredoxin): CU254_26625.

[Further reactions]
  O-Acetyl-L-serine + Hydrogen sulfide => L-Cysteine. O-Acetyl-L-serine + Hydrogen sulfide <=> L-Cysteine + Acetate (R00897, EC 2.5.1.47). Catalysed by cysteine synthase: cysK (CU254_13205), CU254_01260.
  3'-Phosphoadenylyl sulfate => Adenylyl sulfate. 3'-Phosphoadenylyl sulfate + H2O <=> Adenylyl sulfate + Orthophosphate (R00508, EC 3.1.3.7). Catalysed by bifunctional oligoribonuclease and PAP phosphatase NrnA: CU254_24955.
  O-Succinyl-L-homoserine + Hydrogen sulfide => Succinate + L-Homocysteine. O-Succinyl-L-homoserine + Hydrogen sulfide <=> L-Homocysteine + Succinate (R01288, EC 2.5.1.48). Catalysed by cystathionine gamma-synthase: CU254_33040, CU254_39630.
  Thiosulfate => Sulfite. Thiosulfate + Cyanide ion <=> Sulfite + Thiocyanate (R01931, EC 2.8.1.1). Catalysed by thiosulfate/3-mercaptopyruvate sulfurtransferase: CU254_37520, CU254_09885.
  L-Homoserine => O-Succinyl-L-homoserine. Succinyl-CoA + L-Homoserine <=> CoA + O-Succinyl-L-homoserine (R01777, EC 2.3.1.46). Catalysed by homoserine O-acetyltransferase/O-succinyltransferase: CU254_32205, CU254_13210.
  Taurine => Sulfite. Taurine + 2-Oxoglutarate + Oxygen <=> Sulfite + Aminoacetaldehyde + Succinate + CO2 (R05320, EC 1.14.11.17). Catalysed by taurine dioxygenase: CU254_37325.
  Alkanesulfonate => Sulfite. Alkanesulfonate + Reduced FMN + Oxygen <=> Aldehyde + FMN + Sulfite + H2O (R07210, EC 1.14.14.5). Catalysed by FMN reductase: CU254_36930, CU254_05055; alkanesulfonate monooxygenase: CU254_33670, CU254_20440.
  Dimethyl sulfone => Methanesulfonic acid. Dimethyl sulfone + 2 Reduced FMN + 2 Oxygen <=> Methanesulfonic acid + Formaldehyde + 2 FMN + 2 H2O (R10203, EC 1.14.14.35). Catalysed by dimethylsulfone monooxygenase: sfnG (CU254_04280).
  Methanesulfonic acid => Sulfite. Methanesulfonic acid + NADH + H+ + Oxygen <=> Formaldehyde + NAD+ + Sulfite + H2O (R09513, EC 1.14.13.111). Catalysed by toluene monooxygenase system ferredoxin subunit: CU254_12400; toluene monooxygenase electron transfer component: CU254_12395.
  Methanesulfonic acid => Sulfite. Methanesulfonic acid + Reduced FMN + Oxygen <=> FMN + Sulfite + H2O + Formaldehyde (R10206, EC 1.14.14.34, 1.14.14.5). Catalysed by FMN reductase: CU254_36930, CU254_05055; alkanesulfonate monooxygenase: CU254_33670, CU254_20440.

[Other genes on the map]
  CU254_20445: aliphatic sulfonate ABC transporter substrate-binding protein [K15553]
  CU254_40585: nitrate ABC transporter substrate-binding protein [K15553]
  CU254_06140: aliphatic sulfonate ABC transporter substrate-binding protein [K15553]
  CU254_20455: ABC transporter permease [K15554]
  CU254_06150: ABC transporter permease [K15554]
  CU254_40580: ABC transporter permease [K15554]
  CU254_20450: ABC transporter ATP-binding protein [K15555; EC 7.6.2.14]
  CU254_06145: ABC transporter ATP-binding protein [K15555; EC 7.6.2.14]
  CU254_40575: ABC transporter ATP-binding protein [K15555; EC 7.6.2.14]

[Modules complete in this genome]
  Assimilatory sulfate reduction, sulfate => H2S (M00176)
